Gut microbiome atlas model msp_0037: Lysine biosynthesis
Organism: Bacteroides salyersiae (metagenomic species pangenome msp_0037)
17 reactions.
The model file names no subsystems; reactions are grouped by the subsystem or pathway that their identifiers have in BiGG, VMH, KEGG or MetaCyc, so a group may be only a fragment of its pathway.

1. 2-Hydroxybutane-1,2,4-tricarboxylate 2-oxoglutarate-lyase, EC 2.3.3.14, 4.1.3.21
   H2O + Acetyl-CoA + 2-Oxoglutarate => CoA + H+ + Homocitrate  (cytosol)

2. L-2-Aminoadipate:2-oxoglutarate aminotransferase, EC 2.6.1.39
   2-Oxoglutarate + L-2-Aminoadipate <=> L-Glutamate + 2-Oxoadipate  (cytosol)

3. Acetyl-L,L-diaminopimelate aminotransferase, EC 2.6.1.-
   2-Oxoglutarate + N-acetyl-LL-2,6-diaminopimelate <=> L-Glutamate + L-2-Acetamido-6-oxopimelate  (cytosol)

4. N-Succinyl-L-2,6-diaminoheptanedioate:2-ocoglytarate, EC 2.6.1.17
   2-Oxoglutarate + N-Succinyl-L-2,6-diaminopimelate <=> L-Glutamate + N-Succinyl-L-2-amino-6-oxopimelate  (cytosol)

5. Succinyl-CoA:2,3,4,5-tetrahydropyridine-2,6-dicarboxylate, EC 2.3.1.117
   CoA + N-Succinyl-L-2-amino-6-oxopimelate => H2O + Succinyl-CoA + tetrahydrodipicolinate  (cytosol)

6. 2,3,4,5-Tetrahydrodipicolinate:NAD+ oxidoreductase, EC 1.3.1.26
   NAD + tetrahydrodipicolinate <=> NADH + H+ + Dihydrodipicolinate  (cytosol)

7. 2,3,4,5-Tetrahydrodipicolinate:NADP+ oxidoreductase, EC 1.3.1.26
   NADP + tetrahydrodipicolinate <=> NADPH + H+ + Dihydrodipicolinate  (cytosol)

8. Acetyl-CoA:L-2,3,4,5-tetrahydrodipicolinate N2-acetyltransferase, EC 2.3.1.89
   H2O + Acetyl-CoA + tetrahydrodipicolinate <=> CoA + L-2-Acetamido-6-oxopimelate  (cytosol)

9. N6-Acetyl-LL-2,6-diaminoheptanedioate amidohydrolase, EC 3.5.1.47
   H2O + N-acetyl-LL-2,6-diaminopimelate => Acetate + LL-2,6-Diaminopimelate  (cytosol)

10. N-Succinyl-LL-2,6-diaminoheptanedioate amidohydrolase, EC 3.5.1.18
   H2O + N-Succinyl-L-2,6-diaminopimelate <=> Succinate + LL-2,6-Diaminopimelate  (cytosol)

11. LL-2,6-Diaminoheptanedioate 2-epimerase, EC 5.1.1.7
   LL-2,6-Diaminopimelate <=> meso-2,6-Diaminopimelate  (cytosol)

12. meso-2,6-Diaminoheptanedioate carboxy-lyase, EC 4.1.1.20
   H+ + meso-2,6-Diaminopimelate => CO2 + L-Lysine  (cytosol)

13. N6-(L-1,3-Dicarboxypropyl)-L-lysine:NAD+ oxidoreductase, EC 1.5.1.7
   NADH + 2-Oxoglutarate + L-Lysine + H+ => H2O + NAD + Saccharopine  (cytosol)

14. meso-2,6-diaminoheptanedioate:NADP+ oxidoreductase (deaminating), EC 1.4.1.16
   H2O + NADP + meso-2,6-Diaminopimelate <=> NADPH + NH3 + H+ + L-2-Amino-6-oxopimelate  (cytosol)

15. UDP-N-acetylmuramoyl-L-alanyl-D-glutamate:meso-2,6-, EC 6.3.2.13
   ATP + meso-2,6-Diaminopimelate + UDP-N-acetylmuramoyl-L-alanyl-D-glutamate => ADP + Phosphate + H+ + UDP-N-acetylmuramoyl-L-alanyl-D-gamma-glutamyl-meso-2-6-diaminopimelate  (cytosol)

16. UDP-N-acetylmuramoyl-L-alanyl-D-glutamyl-meso-2,6-, EC 6.3.2.10, 6.3.2.15
   ATP + Ala-Ala + UDP-N-acetylmuramoyl-L-alanyl-D-gamma-glutamyl-meso-2-6-diaminopimelate => ADP + Phosphate + H+ + UDP-N-acetylmuramoyl-L-alanyl-D-glutamyl-6-carboxy-L-lysyl-D-alanyl- D-alanine  (cytosol)

17. LL-2,6-diaminoheptanedioate:2-oxoglutarate aminotransferase, EC 2.6.1.83
   2-Oxoglutarate + LL-2,6-Diaminopimelate => H2O + L-Glutamate + H+ + tetrahydrodipicolinate  (cytosol)